Cardiolipin Biosynthesis CL(i-13:0/a-13:0/i-24:0/a-13:0)[rac] (PW573384)

Organism: Bos taurus
Category: Metabolic
Propagated by homology from PW363590

Summary
Cardiolipin (CL) is an important component of the inner mitochondrial membrane where it constitutes about 20% of the total lipid composition. It is essential for the optimal function of numerous enzymes that are involved in mitochondrial energy metabolism (Wikipedia). Cardiolipin biosynthesis occurs mainly in the mitochondria, but there also exists an alternative synthesis route for CDP-diacylglycerol that takes place in the endoplasmic reticulum. This second route may supplement this pathway. All membrane-localized enzymes are coloured dark green in the image. First, dihydroxyacetone phosphate (or glycerone phosphate) from glycolysis is used by the cytosolic enzyme glycerol-3-phosphate dehydrogenase [NAD(+)] to synthesize sn-glycerol 3-phosphate. Second, the mitochondrial outer membrane enzyme glycerol-3-phosphate acyltransferase esterifies an acyl-group to the sn-1 position of sn-glycerol 3-phosphate to form 1-acyl-sn-glycerol 3-phosphate (lysophosphatidic acid or LPA). Third, the enzyme 1-acyl-sn-glycerol-3-phosphate acyltransferase converts LPA into phosphatidic acid (PA or 1,2-diacyl-sn-glycerol 3-phosphate) by esterifying an acyl-group to the sn-2 position of the glycerol backbone. PA is then transferred to the inner mitochondrial membrane to continue cardiolipin synthesis. Fourth, magnesium-dependent phosphatidate cytidylyltransferase catalyzes the conversion of PA into CDP-diacylglycerol. Fifth, CDP-diacylglycerol--glycerol-3-phosphate 3-phosphatidyltransferase synthesizes phosphatidylglycerophosphate (PGP). Sixth, phosphatidylglycerophosphatase and protein-tyrosine phosphatase dephosphorylates PGP to form phosphatidylglycerol (PG). Last, cardiolipin synthase catalyzes the synthesis of cardiolipin by transferring a phosphatidyl group from a second CDP-diacylglycerol to PG. It requires a divalent metal cation cofactor.

Reactions among these elements
1. Dihydroxyacetone phosphate + NADH => Glycerol 3-phosphate + NAD; catalysed by Glycerol-3-phosphate dehydrogenase [NAD(+)], cytoplasmic (GPD1)
2. Isotridecanoyl-CoA + Glycerol 3-phosphate => Coenzyme A + LysoPA(i-13:0/0:0); catalysed by Glycerol-3-phosphate acyltransferase
3. LysoPA(i-13:0/0:0) + Anteisotridecanoyl-CoA => PA(i-13:0/a-13:0) + Coenzyme A; catalysed by 1-Acyl-sn-glycerol-3-phosphate acyltransferase epsilon
4. Cytidine triphosphate + PA(i-13:0/a-13:0) => Pyrophosphate + CDP-DG(i-13:0/a-13:0); catalysed by Phosphatidate cytidylyltransferase 2
5. CDP-DG(i-13:0/a-13:0) + Glycerol 3-phosphate => PGP(i-13:0/a-13:0) + Cytidine monophosphate; catalysed by CDP-diacylglycerol--glycerol-3-phosphate 3-phosphatidyltransferase, mitochondrial

Proteins
Glycerol-3-phosphate dehydrogenase [NAD(+)], cytoplasmic (GPD1, Q5EA88); Glycerol-3-phosphate dehydrogenase [NAD(+)], cytoplasmic (GPD1, Q2HJE6); Phosphatidate cytidylyltransferase 2 (CDS2, A0JNC1); CDP-diacylglycerol--glycerol-3-phosphate 3-phosphatidyltransferase, mitochondrial (PGS1, Q2KJ28); Glycerol-3-phosphate acyltransferase; 1-Acyl-sn-glycerol-3-phosphate acyltransferase epsilon; Phosphatidylglycerophosphatase and protein-tyrosine phosphatase 1; Cardiolipin synthase

Genes in the diagram
GPAM, AGPAT4, PTPMT1, CRLS1

Metabolites
Anteisotridecanoyl-CoA; CDP-DG(i-13:0/a-13:0); CDP-DG(i-24:0/a-13:0); Coenzyme A; Cytidine monophosphate; Cytidine triphosphate; Dihydroxyacetone phosphate; Glycerol 3-phosphate; Hydrogen Ion; Isotridecanoyl-CoA; LysoPA(i-13:0/0:0); NAD; NADH; PA(i-13:0/a-13:0); PG(16:0/16:0); PGP(i-13:0/a-13:0); Phosphate; Pyrophosphate; Water